Cardiolipin Biosynthesis CL(18:0/18:1(11Z)/20:5(5Z,8Z,11Z,14Z,17Z)/20:5(5Z,8Z,11Z,14Z,17Z)) (SMP0084575, PW085593)

Organism: Caenorhabditis elegans
Category: Metabolite Pathway / Metabolic

Description
Cardiolipin (CL) is an important component of the inner mitochondrial membrane where it constitutes about 20% of the total lipid composition. It is essential for the optimal function of numerous enzymes that are involved in mitochondrial energy metabolism (Wikipedia). Cardiolipin biosynthesis occurs mainly in the mitochondria, but there also exists an alternative synthesis route for CDP-diacylglycerol that takes place in the endoplasmic reticulum. This second route may supplement this pathway. All membrane-localized enzymes are coloured dark green in the image. First, dihydroxyacetone phosphate (or glycerone phosphate) from glycolysis is used by the cytosolic enzyme glycerol-3-phosphate dehydrogenase [NAD(+)] to synthesize sn-glycerol 3-phosphate. Second, the mitochondrial outer membrane enzyme glycerol-3-phosphate acyltransferase esterifies an acyl-group to the sn-1 position of sn-glycerol 3-phosphate to form 1-acyl-sn-glycerol 3-phosphate (lysophosphatidic acid or LPA). Third, the enzyme 1-acyl-sn-glycerol-3-phosphate acyltransferase converts LPA into phosphatidic acid (PA or 1,2-diacyl-sn-glycerol 3-phosphate) by esterifying an acyl-group to the sn-2 position of the glycerol backbone. PA is then transferred to the inner mitochondrial membrane to continue cardiolipin synthesis. Fourth, magnesium-dependent phosphatidate cytidylyltransferase catalyzes the conversion of PA into CDP-diacylglycerol. Fifth, CDP-diacylglycerol--glycerol-3-phosphate 3-phosphatidyltransferase synthesizes phosphatidylglycerophosphate (PGP). Sixth, phosphatidylglycerophosphatase and protein-tyrosine phosphatase dephosphorylates PGP to form phosphatidylglycerol (PG). Last, cardiolipin synthase catalyzes the synthesis of cardiolipin by transferring a phosphatidyl group from a second CDP-diacylglycerol to PG.

Proteins
Probable glycerol-3-phosphate dehydrogenase 2 (gpdh-2, P34517); Probable cardiolipin synthase (CMP-forming) (crls-1, O01916); Uncharacterized protein (F13D11.3, Q19388); CDP-diacylglycerol--glycerol-3-phosphate 3-phosphatidyltransferase (pgs-1, Q9BL79); Phosphatidate cytidylyltransferase (cdgs-1, P53439); Putative 1-acyl-sn-glycerol-3-phosphate acyltransferase acl-1 (acl-1, Q93841); Probable glycerol-3-phosphate acyltransferase, mitochondrial (acl-6, Q22949)

Metabolites
CDP-DG(18:0/18:1(11Z)); CDP-DG(20:5(5Z,8Z,11Z,14Z,17Z)/20:5(5Z,8Z,11Z,14Z,17Z)); CL(18:0/18:1(11Z)/20:5(5Z,8Z,11Z,14Z,17Z)/20:5(5Z,8Z,11Z,14Z,17Z)); Coenzyme A; Cytidine monophosphate; Cytidine triphosphate; Dihydroxyacetone phosphate; Glycerol 3-phosphate; Hydrogen Ion; LPA(18:0/0:0); NAD; NADH; PA(18:0/18:1(11Z)); PG(18:0/18:1(11Z)); PGP(18:0/18:1(11Z)); Phosphate; Pyrophosphate; Stearoyl-CoA; Water; cis-Vaccenoyl-CoA

Steps
1. NADH + Dihydroxyacetone phosphate + Hydrogen Ion => NAD + Glycerol 3-phosphate; catalysed by Glycerol-3-phosphate dehydrogenase [NAD(+)], cytoplasmic (gpdh-2)
2. Stearoyl-CoA + Glycerol 3-phosphate => Coenzyme A + LPA(18:0/0:0); catalysed by Probable glycerol-3-phosphate acyltransferase, mitochondrial (acl-6)
3. LPA(18:0/0:0) + cis-Vaccenoyl-CoA => Coenzyme A + PA(18:0/18:1(11Z)); catalysed by Putative 1-acyl-sn-glycerol-3-phosphate acyltransferase acl-1 (acl-1)
4. Transport: PA(18:0/18:1(11Z)) [Mitochondrial Outer Membrane] => PA(18:0/18:1(11Z)) [Mitochondrial Inner Membrane]
5. Cytidine triphosphate + PA(18:0/18:1(11Z)) => CDP-DG(18:0/18:1(11Z)) + Pyrophosphate; catalysed by Phosphatidate cytidylyltransferase (cdgs-1); EC 2.7.7.41
6. CDP-DG(18:0/18:1(11Z)) + Glycerol 3-phosphate => Cytidine monophosphate + PGP(18:0/18:1(11Z)); catalysed by CDP-diacylglycerol--glycerol-3-phosphate 3-phosphatidyltransferase (pgs-1); EC 2.7.8.5
7. Water + PGP(18:0/18:1(11Z)) => PG(18:0/18:1(11Z)) + Phosphate; catalysed by Uncharacterized protein (F13D11.3)
8. PG(18:0/18:1(11Z)) + CDP-DG(20:5(5Z,8Z,11Z,14Z,17Z)/20:5(5Z,8Z,11Z,14Z,17Z)) => Cytidine monophosphate + CL(18:0/18:1(11Z)/20:5(5Z,8Z,11Z,14Z,17Z)/20:5(5Z,8Z,11Z,14Z,17Z)); catalysed by Probable cardiolipin synthase (CMP-forming) (crls-1)

Linked pathways
Glycolysis via Dihydroxyacetone phosphate

References
PMID 22409430, PMID 28978773, PMID 26121959, PMID 7906398, PMID 9851916, PMID 24449268